# Microbial metabolism in diverse environments - Paenibacillus hunanensis (part 1 of 2)
KEGG pathway phk01120
Organism: Paenibacillus hunanensis (Prokaryotes > Bacteria > Bacilli > Paenibacillus)
Projected from a reference pathway through KEGG orthologs, so not all of it need apply to this organism.
Class: Pathway map

Pentose phosphate pathway (Pentose phosphate cycle) (module M00004, complete in this genome):
Step 1: beta-D-Glucose 6-phosphate <=> D-Glucono-1,5-lactone 6-phosphate. beta-D-Glucose 6-phosphate + NADP+ <=> D-Glucono-1,5-lactone 6-phosphate + NADPH + H+ (R02736, EC 1.1.1.363, 1.1.1.49). Catalysed by glucose-6-phosphate 1-dehydrogenase: zwf (SK066_19295), zwf (SK066_21575). Alternatively: beta-D-Glucose 6-phosphate + NAD+ <=> D-Glucono-1,5-lactone 6-phosphate + NADH + H+ (R10907, EC 1.1.1.363). Catalysed by glucose-6-phosphate 1-dehydrogenase: zwf.
Step 2: D-Glucono-1,5-lactone 6-phosphate <=> 6-Phospho-D-gluconate. D-Glucono-1,5-lactone 6-phosphate + H2O <=> 6-Phospho-D-gluconate (R02035, EC 3.1.1.31). Catalysed by 6-phosphogluconolactonase: SK066_13965, SK066_21460.
Step 3: 6-Phospho-D-gluconate <=> D-Ribulose 5-phosphate. 6-Phospho-D-gluconate + NADP+ <=> D-Ribulose 5-phosphate + CO2 + NADPH + H+ (R01528, EC 1.1.1.44). Catalysed by 6-phosphogluconate dehydrogenase: gndA (SK066_08205), gnd (SK066_21570). Alternatively: 6-Phospho-D-gluconate + NAD+ <=> D-Ribulose 5-phosphate + CO2 + NADH + H+ (R10221, EC 1.1.1.343). Catalysed by 6-phosphogluconate dehydrogenase: gndA, gnd.
Step 4: D-Ribulose 5-phosphate <=> D-Xylulose 5-phosphate (R01529, EC 5.1.3.1). Catalysed by ribulose-phosphate 3-epimerase: rpe (SK066_08440).
Step 5: From the product of step 3: D-Ribulose 5-phosphate <=> D-Ribose 5-phosphate. D-Ribose 5-phosphate <=> D-Ribulose 5-phosphate (R01056, EC 5.3.1.6). Catalysed by ribose 5-phosphate isomerase A: rpiA (SK066_15145).
Step 6: D-Ribose 5-phosphate + D-Xylulose 5-phosphate <=> Sedoheptulose 7-phosphate + D-Glyceraldehyde 3-phosphate. Sedoheptulose 7-phosphate + D-Glyceraldehyde 3-phosphate <=> D-Ribose 5-phosphate + D-Xylulose 5-phosphate (R01641, EC 2.2.1.1). Catalysed by transketolase: tkt (SK066_17280).
Step 7: Sedoheptulose 7-phosphate + D-Glyceraldehyde 3-phosphate <=> D-Erythrose 4-phosphate + D-Fructose 6-phosphate (R08575, EC 2.2.1.2). Catalysed by transaldolase: fsa (SK066_15190).
Step 8: D-Erythrose 4-phosphate + D-Xylulose 5-phosphate <=> D-Fructose 6-phosphate + D-Glyceraldehyde 3-phosphate. D-Fructose 6-phosphate + D-Glyceraldehyde 3-phosphate <=> D-Erythrose 4-phosphate + D-Xylulose 5-phosphate (R01067, EC 2.2.1.1). Catalysed by transketolase: tkt.
Step 9: D-Fructose 6-phosphate <=> alpha-D-Glucose 6-phosphate. alpha-D-Glucose 6-phosphate <=> D-Fructose 6-phosphate (R13199, EC 5.3.1.9). Catalysed by glucose-6-phosphate isomerase: SK066_17270.
Step 10: alpha-D-Glucose 6-phosphate <=> beta-D-Glucose 6-phosphate (R02739, EC 5.3.1.9). Catalysed by glucose-6-phosphate isomerase: SK066_17270.

Galacturonate degradation, bacteria, galacturonate => pyruvate + glyceraldehyde-3P (module M00631, complete in this genome):
Step 1: D-Galacturonate <=> D-Tagaturonate (R01983, EC 5.3.1.12). Catalysed by glucuronate isomerase: uxaC (SK066_03580).
Step 2: D-Tagaturonate <=> D-Altronate. D-Altronate + NAD+ <=> D-Tagaturonate + NADH + H+ (R02555, EC 1.1.1.58). Catalysed by tagaturonate reductase: SK066_15005.
Step 3: D-Altronate <=> 2-Dehydro-3-deoxy-D-gluconate. D-Altronate <=> 2-Dehydro-3-deoxy-D-gluconate + H2O (R01540, EC 4.2.1.7). Catalysed by altronate hydrolase: SK066_15000.
Step 4: 2-Dehydro-3-deoxy-D-gluconate <=> 2-Dehydro-3-deoxy-6-phospho-D-gluconate. ATP + 2-Dehydro-3-deoxy-D-gluconate <=> ADP + 2-Dehydro-3-deoxy-6-phospho-D-gluconate (R01541, EC 2.7.1.45). Catalysed by 2-dehydro-3-deoxygluconokinase: SK066_06420.
Step 5: 2-Dehydro-3-deoxy-6-phospho-D-gluconate <=> Pyruvate + D-Glyceraldehyde 3-phosphate. 2-Dehydro-3-deoxy-6-phospho-D-gluconate <=> D-Glyceraldehyde 3-phosphate + Pyruvate (R05605, EC 4.1.2.14). Catalysed by 2-dehydro-3-deoxyphosphogluconate aldolase / (4S)-4-hydroxy-2-oxoglutarate aldolase: SK066_06425, SK066_15340.

Formaldehyde assimilation, ribulose monophosphate pathway (module M00345, complete in this genome):
Step 1: D-Ribulose 5-phosphate + Formaldehyde <=> D-arabino-Hex-3-ulose 6-phosphate (R05338, EC 4.1.2.43). Catalysed by 3-hexulose-6-phosphate synthase: hxlA (SK066_08670).
Step 2: D-arabino-Hex-3-ulose 6-phosphate <=> D-Fructose 6-phosphate (R05339, EC 5.3.1.27). Catalysed by 6-phospho-3-hexuloisomerase: hxlB (SK066_08665).
Step 3: D-Fructose 6-phosphate <=> D-Fructose 1,6-bisphosphate. ATP + D-Fructose 6-phosphate <=> ADP + D-Fructose 1,6-bisphosphate (R00756, EC 2.7.1.11). Catalysed by 6-phosphofructokinase 1: pfkA (SK066_15615).
Step 4: D-Fructose 1,6-bisphosphate <=> D-Glyceraldehyde 3-phosphate. D-Fructose 1,6-bisphosphate <=> Glycerone phosphate + D-Glyceraldehyde 3-phosphate (R01068, EC 4.1.2.13). Catalysed by fructose-bisphosphate aldolase, class II: fba (SK066_00485).

Assimilatory sulfate reduction, sulfate => H2S (module M00176, complete in this genome):
Step 1: Sulfate <=> Adenylyl sulfate. ATP + Sulfate <=> Diphosphate + Adenylyl sulfate (R00529, EC 2.7.7.4). Catalysed by sulfate adenylyltransferase: sat (SK066_20165).
Step 2: Adenylyl sulfate <=> 3'-Phosphoadenylyl sulfate. ATP + Adenylyl sulfate <=> ADP + 3'-Phosphoadenylyl sulfate (R00509, EC 2.7.1.25). Catalysed by adenylylsulfate kinase: cysC (SK066_18765).
Step 3: 3'-Phosphoadenylyl sulfate <=> Sulfite. Thioredoxin + 3'-Phosphoadenylyl sulfate <=> Thioredoxin disulfide + Sulfite + Adenosine 3',5'-bisphosphate (R02021, EC 1.8.4.8). Catalysed by phosphoadenosine phosphosulfate reductase: SK066_20170.
Step 4: Sulfite <=> Hydrogen sulfide. Hydrogen sulfide + 3 NADP+ + 3 H2O <=> Sulfite + 3 NADPH + 3 H+ (R00858, EC 1.8.1.2). Catalysed by sulfite reductase (NADPH) flavoprotein alpha-component: SK066_12065; sulfite reductase (NADPH) hemoprotein beta-component: cysI (SK066_12060).

Assimilatory nitrate reduction, nitrate => ammonia (module M00531, complete in this genome):
Step 1: Nitrate <=> Nitrite. Nitrite + Acceptor + H2O <=> Nitrate + Reduced acceptor (R00798, EC 1.7.99.-). Catalysed by nitrate reductase / nitrite oxidoreductase, alpha subunit: SK066_11215; nitrate reductase / nitrite oxidoreductase, beta subunit: narH (SK066_11220); assimilatory nitrate reductase catalytic subunit: SK066_18270; nitrate reductase gamma subunit: narI (SK066_11230).
Step 2: Nitrite <=> Ammonia. Ammonia + 3 NAD+ + 2 H2O <=> Nitrite + 3 NADH + 3 H+ (R00787, EC 1.7.1.4). Catalysed by nitrite reductase [NAD(P)H] small subunit: nirD (SK066_02340), nirD (SK066_04760); nitrite reductase [NAD(P)H] large subunit: nirB (SK066_02345), nirB (SK066_04755), SK066_18265. Alternatively: Ammonia + 3 NADP+ + 2 H2O <=> Nitrite + 3 NADPH + 3 H+ (R00789, EC 1.7.1.4). Catalysed by nitrite reductase [NAD(P)H] small subunit: nirD; nitrite reductase [NAD(P)H] large subunit: nirB, SK066_18265.

Phosphate acetyltransferase-acetate kinase pathway, acetyl-CoA => acetate (module M00579, complete in this genome):
Step 1: Acetyl-CoA <=> Acetyl phosphate. Acetyl-CoA + Orthophosphate <=> CoA + Acetyl phosphate (R00230, EC 2.3.1.8). Catalysed by putative phosphotransacetylase: SK066_14200.
Step 2: Acetyl phosphate <=> Acetate. ATP + Acetate <=> ADP + Acetyl phosphate (R00315, EC 2.7.2.1). Catalysed by acetate kinase: SK066_09590.

CAM (Crassulacean acid metabolism), dark (module M00168, complete in this genome):
Step 1: Phosphoenolpyruvate + CO2 <=> Oxaloacetate. Orthophosphate + Oxaloacetate <=> H2O + Phosphoenolpyruvate + CO2 (R00345, EC 4.1.1.31). Catalysed by phosphoenolpyruvate carboxylase: ppc (SK066_20070).
Step 2: Oxaloacetate <=> (S)-Malate. (S)-Malate + NAD+ <=> Oxaloacetate + NADH + H+ (R00342, EC 1.1.1.37). Catalysed by malate dehydrogenase: mdh (SK066_16075).

Reductive pentose phosphate cycle (Calvin cycle) (module M00165, partly present):
Step 1: CO2 + D-Ribulose 1,5-bisphosphate <=> 3-Phospho-D-glycerate. Reaction R00024. No gene is listed for this step.
Step 2: 3-Phospho-D-glycerate <=> 3-Phospho-D-glyceroyl phosphate. ATP + 3-Phospho-D-glycerate <=> ADP + 3-Phospho-D-glyceroyl phosphate (R01512, EC 2.7.2.3). Catalysed by phosphoglycerate kinase: SK066_00770.
Step 3: 3-Phospho-D-glyceroyl phosphate <=> D-Glyceraldehyde 3-phosphate. D-Glyceraldehyde 3-phosphate + Orthophosphate + NAD+ <=> 3-Phospho-D-glyceroyl phosphate + NADH + H+ (R01061, EC 1.2.1.12). Catalysed by glyceraldehyde 3-phosphate dehydrogenase (phosphorylating): gap (SK066_00765).
Step 4: D-Glyceraldehyde 3-phosphate <=> Glycerone phosphate (R01015, EC 5.3.1.1). Catalysed by triosephosphate isomerase (TIM): tpiA (SK066_00775).
Step 5: D-Glyceraldehyde 3-phosphate + Glycerone phosphate <=> D-Fructose 1,6-bisphosphate. Reaction R01068 (fba), as in step 4 of module M00345.
Step 6: D-Fructose 1,6-bisphosphate <=> D-Fructose 6-phosphate. D-Fructose 1,6-bisphosphate + H2O <=> D-Fructose 6-phosphate + Orthophosphate (R00762, EC 3.1.3.11). Catalysed by fructose-1,6-bisphosphatase II: glpX (SK066_12225).
Step 7: D-Fructose 6-phosphate + D-Glyceraldehyde 3-phosphate <=> D-Erythrose 4-phosphate + D-Xylulose 5-phosphate. Reaction R01067 (tkt), as in step 8 of module M00004.
Step 8: D-Erythrose 4-phosphate + Glycerone phosphate <=> Sedoheptulose 1,7-bisphosphate. Sedoheptulose 1,7-bisphosphate <=> Glycerone phosphate + D-Erythrose 4-phosphate (R01829, EC 4.1.2.13). Catalysed by fructose-bisphosphate aldolase, class II: fba.
Step 9: From the product of step 7: D-Erythrose 4-phosphate + D-Fructose 6-phosphate <=> Sedoheptulose 7-phosphate + D-Glyceraldehyde 3-phosphate. Reaction R08575 (fsa), as in step 7 of module M00004.
Step 10: From the product of step 8: Sedoheptulose 1,7-bisphosphate <=> Sedoheptulose 7-phosphate. Reaction R01845. No gene is listed for this step.
Step 11: Sedoheptulose 7-phosphate + D-Glyceraldehyde 3-phosphate <=> D-Ribose 5-phosphate + D-Xylulose 5-phosphate. Reaction R01641 (tkt), as in step 6 of module M00004.
Step 12: D-Ribose 5-phosphate <=> D-Ribulose 5-phosphate. Reaction R01056 (rpiA), as in step 5 of module M00004.
Step 13: From the product of step 11: D-Xylulose 5-phosphate <=> D-Ribulose 5-phosphate. Reaction R01529 (rpe), as in step 4 of module M00004.
Step 14: D-Ribulose 5-phosphate <=> D-Ribulose 1,5-bisphosphate. Reaction R01523. No gene is listed for this step.

Reductive citrate cycle (Arnon-Buchanan cycle) (module M00173, partly present):
Step 1: Acetyl-CoA <=> Pyruvate. Reaction R01196 or R10866. No gene is listed for this step.
Step 2: Pyruvate <=> Phosphoenolpyruvate. Reaction R00199 or R00206. No gene is listed for this step.
Step 3: Phosphoenolpyruvate <=> Oxaloacetate. Reaction R00345 (ppc), as in step 1 of module M00168.
Step 4: Oxaloacetate <=> (S)-Malate. Reaction R00342 (mdh), as in step 2 of module M00168.
Step 5: (S)-Malate <=> Fumarate. (S)-Malate <=> Fumarate + H2O (R01082, EC 4.2.1.2). Catalysed by fumarate hydratase, class II: fumC (SK066_15175).
Step 6: Fumarate <=> Succinate. Quinone + Succinate <=> Hydroquinone + Fumarate (R02164, EC 1.3.5.1). Catalysed by succinate dehydrogenase flavoprotein subunit: sdhA (SK066_05230); succinate dehydrogenase iron-sulfur subunit: sdhB (SK066_05235); succinate dehydrogenase cytochrome b subunit: SK066_05225.
Step 7: Succinate <=> Succinyl-CoA. ATP + Succinate + CoA <=> ADP + Orthophosphate + Succinyl-CoA (R00405, EC 6.2.1.5). Catalysed by succinyl-CoA synthetase alpha subunit: sucD (SK066_14625); succinyl-CoA synthetase beta subunit: sucC (SK066_14630).
Step 8: Succinyl-CoA <=> 2-Oxoglutarate. Reaction R01197. No gene is listed for this step.
Step 9: 2-Oxoglutarate <=> Isocitrate. Isocitrate + NADP+ <=> 2-Oxoglutarate + CO2 + NADPH + H+ (R00267, EC 1.1.1.42). Catalysed by isocitrate dehydrogenase: icd (SK066_16080).
Step 10: Isocitrate <=> cis-Aconitate. Isocitrate <=> cis-Aconitate + H2O (R01900, EC 4.2.1.3). Catalysed by aconitate hydratase: acnA (SK066_20840).
Step 11: cis-Aconitate <=> Citrate. Citrate <=> cis-Aconitate + H2O (R01325, EC 4.2.1.3). Catalysed by aconitate hydratase: acnA.
Step 12: Citrate <=> (3S)-Citryl-CoA. Reaction R01322. No gene is listed for this step.
Step 13: (3S)-Citryl-CoA <=> Oxaloacetate + Acetyl-CoA. Reaction R00354. No gene is listed for this step.

Methylcitrate cycle (module M00982, partly present):
Step 1: Oxaloacetate + Propanoyl-CoA <=> 2-Methylcitrate. 2-Methylcitrate + CoA <=> Propanoyl-CoA + Oxaloacetate + H2O (R00931, EC 2.3.3.5). Catalysed by 2-methylcitrate synthase: citZ (SK066_16085).
Step 2: 2-Methylcitrate <=> 2-Methyl-trans-aconitate. Reaction R11263. No gene is listed for this step.
Step 3: 2-Methyl-trans-aconitate <=> (Z)-But-2-ene-1,2,3-tricarboxylate. Reaction R11264. No gene is listed for this step.
Step 4: (Z)-But-2-ene-1,2,3-tricarboxylate <=> (2S,3R)-3-Hydroxybutane-1,2,3-tricarboxylate. (2S,3R)-3-Hydroxybutane-1,2,3-tricarboxylate <=> (Z)-But-2-ene-1,2,3-tricarboxylate + H2O (R04425, EC 4.2.1.99). Catalysed by aconitate hydratase A / 2-methylisocitrate dehydratase: acnA.
Step 5: (2S,3R)-3-Hydroxybutane-1,2,3-tricarboxylate <=> Succinate. Reaction R00409. No gene is listed for this step.
Step 6: Succinate <=> Fumarate. Reaction R02164 (sdhA, sdhB, SK066_05225), as in step 6 of module M00173.
Step 7: Fumarate <=> (S)-Malate. Reaction R01082 (fumC), as in step 5 of module M00173.
Step 8: (S)-Malate <=> Oxaloacetate. Reaction R00342 (mdh), as in step 2 of module M00168. Alternatively: (S)-Malate + Quinone <=> Oxaloacetate + Hydroquinone (R00361, EC 1.1.5.4). Catalysed by malate dehydrogenase (quinone): SK066_22660.

Ectoine biosynthesis, aspartate => ectoine (module M00033, partly present):
Step 1: L-Aspartate <=> 4-Phospho-L-aspartate. ATP + L-Aspartate <=> ADP + 4-Phospho-L-aspartate (R00480, EC 2.7.2.4). Catalysed by aspartate kinase: SK066_08850, dapG (SK066_14290).
Step 2: 4-Phospho-L-aspartate <=> L-Aspartate 4-semialdehyde. L-Aspartate 4-semialdehyde + Orthophosphate + NADP+ <=> 4-Phospho-L-aspartate + NADPH + H+ (R02291, EC 1.2.1.11). Catalysed by aspartate-semialdehyde dehydrogenase: SK066_14295.
Step 3: L-Aspartate 4-semialdehyde <=> L-2,4-Diaminobutanoate. L-Glutamate + L-Aspartate 4-semialdehyde <=> 2-Oxoglutarate + L-2,4-Diaminobutanoate (R06977, EC 2.6.1.76). Catalysed by diaminobutyrate-2-oxoglutarate transaminase: SK066_11535.
Step 4: L-2,4-Diaminobutanoate <=> N(gamma)-Acetyldiaminobutyrate. Reaction R06978. No gene is listed for this step.
Step 5: N(gamma)-Acetyldiaminobutyrate <=> Ectoine. Reaction R06979. No gene is listed for this step.

Further reactions:
- Acetyl-CoA <=> Malonyl-CoA. ATP + Acetyl-CoA + HCO3- <=> ADP + Orthophosphate + Malonyl-CoA (R00742, EC 6.4.1.2). Catalysed by acetyl-CoA carboxylase, biotin carboxylase subunit: accC (SK066_08865); acetyl-CoA carboxylase carboxyl transferase subunit alpha: SK066_16115; acetyl-CoA carboxylase carboxyl transferase subunit beta: accD (SK066_16120); acetyl-CoA carboxylase biotin carboxyl carrier protein: accB (SK066_08860).
- Propenoyl-CoA <=> Propanoyl-CoA. Propanoyl-CoA + NADP+ <=> Propenoyl-CoA + NADPH + H+ (R00919, EC 1.3.1.-). Catalysed by acrylyl-CoA reductase (NADPH): SK066_14150.
- Catechol <=> 2-Hydroxymuconate semialdehyde. Catechol + Oxygen <=> 2-Hydroxymuconate semialdehyde (R00816, EC 1.13.11.2). Catalysed by catechol 2,3-dioxygenase: SK066_12715.
- 4-Hydroxy-2-oxopentanoate <=> Pyruvate + Acetaldehyde. Acetaldehyde + Pyruvate <=> 4-Hydroxy-2-oxopentanoate (R00750, EC 4.1.3.39). Catalysed by 4-hydroxy 2-oxovalerate aldolase: SK066_16725.
- Acetaldehyde <=> Acetyl-CoA. Acetaldehyde + CoA + NAD+ <=> Acetyl-CoA + NADH + H+ (R00228, EC 1.2.1.10). Catalysed by acetaldehyde dehydrogenase / alcohol dehydrogenase: adhE (SK066_08770).
- 4-Methylcatechol <=> 2-Hydroxy-5-methyl-cis,cis-muconic semialdehyde. 4-Methylcatechol + Oxygen <=> 2-Hydroxy-5-methyl-cis,cis-muconic semialdehyde (R05295, EC 1.13.11.2). Catalysed by catechol 2,3-dioxygenase: SK066_12715.
- Oxaloacetate + Acetyl-CoA <=> Citrate. Citrate + CoA <=> Acetyl-CoA + H2O + Oxaloacetate (R00351, EC 2.3.3.1, 2.3.3.5). Catalysed by citrate synthase: citZ.
- Isocitrate <=> Oxalosuccinate. Isocitrate + NADP+ <=> Oxalosuccinate + NADPH + H+ (R01899, EC 1.1.1.42). Catalysed by isocitrate dehydrogenase: icd.
- Oxalosuccinate <=> 2-Oxoglutarate. Oxalosuccinate <=> 2-Oxoglutarate + CO2 (R00268, EC 1.1.1.42). Catalysed by isocitrate dehydrogenase: icd.
- 2-Oxoglutarate <=> L-Glutamate. L-Glutamate + NADP+ + H2O <=> 2-Oxoglutarate + Ammonia + NADPH + H+ (R00248, EC 1.4.1.13). Catalysed by glutamate synthase (NADPH) large chain: gltB (SK066_17690); glutamate synthase (NADPH) small chain: SK066_10645, SK066_20590.
- Glycine <=> L-Serine. 5,10-Methylenetetrahydrofolate + Glycine + H2O <=> Tetrahydrofolate + L-Serine (R00945, EC 2.1.2.1). Catalysed by glycine hydroxymethyltransferase: glyA (SK066_03155).
- 2-Phospho-D-glycerate <=> Phosphoenolpyruvate. 2-Phospho-D-glycerate <=> Phosphoenolpyruvate + H2O (R00658, EC 4.2.1.11). Catalysed by enolase 1/2/3: eno (SK066_00785).
- (3S)-3-Hydroxyadipyl-CoA <=> 3-Oxoadipyl-CoA. (3S)-3-Hydroxyadipyl-CoA + NAD+ <=> 3-Oxoadipyl-CoA + NADH + H+ (R06941, EC 1.1.1.157). Catalysed by 3-hydroxybutyryl-CoA dehydrogenase: SK066_09585.
- Acetate <=> Acetyl-CoA. ATP + Acetate + CoA <=> AMP + Diphosphate + Acetyl-CoA (R00235, EC 6.2.1.1). Catalysed by acetyl-CoA synthetase: SK066_12360, acsA (SK066_13020).
- Formate + Tetrahydrofolate <=> 10-Formyltetrahydrofolate. Tetrahydrofolate + Formate + ATP <=> ADP + Orthophosphate + 10-Formyltetrahydrofolate (R00943, EC 6.3.4.3). Catalysed by formate--tetrahydrofolate ligase: SK066_12190.
- 10-Formyltetrahydrofolate <=> 5,10-Methenyltetrahydrofolate. 5,10-Methenyltetrahydrofolate + H2O <=> 10-Formyltetrahydrofolate + H+ (R01655, EC 3.5.4.9). Catalysed by methylenetetrahydrofolate dehydrogenase (NADP+) / methenyltetrahydrofolate cyclohydrolase: folD (SK066_08890).
- 5,10-Methenyltetrahydrofolate <=> 5,10-Methylenetetrahydrofolate. 5,10-Methylenetetrahydrofolate + NADP+ <=> 5,10-Methenyltetrahydrofolate + NADPH (R01220, EC 1.5.1.5). Catalysed by methylenetetrahydrofolate dehydrogenase (NADP+) / methenyltetrahydrofolate cyclohydrolase: folD.
- 5,10-Methylenetetrahydrofolate <=> 5-Methyltetrahydrofolate. 5-Methyltetrahydrofolate + NAD+ <=> 5,10-Methylenetetrahydrofolate + NADH + H+ (R07168, EC 1.5.1.54). Catalysed by methionine synthase / methylenetetrahydrofolate reductase (NADH): SK066_08370.
- (2R)-O-Phospho-3-sulfolactate <=> (2R)-3-Sulfolactate. (2R)-O-Phospho-3-sulfolactate + H2O <=> (2R)-3-Sulfolactate + Orthophosphate (R05789, EC 3.1.3.71). Catalysed by 2-phosphosulfolactate phosphatase: SK066_13810.
- (2R)-3-Sulfolactate <=> 3-Sulfopyruvate. (2R)-3-Sulfolactate + NAD+ <=> 3-Sulfopyruvate + NADH + H+ (R07136, EC 1.1.1.37). Catalysed by malate dehydrogenase: mdh.
- L-Ribulose 5-phosphate <=> D-Xylulose 5-phosphate (R05850, EC 5.1.3.4). Catalysed by L-ribulose-5-phosphate 4-epimerase: SK066_22695.
- 3-Oxopropanoate <=> Acetyl-CoA. 3-Oxopropanoate + CoA + NAD+ <=> Acetyl-CoA + CO2 + NADH + H+ (R00705, EC 1.2.1.18, 1.2.1.27). Catalysed by malonate-semialdehyde dehydrogenase (acetylating) / methylmalonate-semialdehyde dehydrogenase: iolA (SK066_05750).
- 3-Oxopropanoate <=> Acetyl-CoA. 3-Oxopropanoate + CoA + NADP+ <=> Acetyl-CoA + CO2 + NADPH + H+ (R00706, EC 1.2.1.18). Catalysed by malonate-semialdehyde dehydrogenase (acetylating) / methylmalonate-semialdehyde dehydrogenase: iolA.
- Glycerone <=> Glycerone phosphate. ATP + Glycerone <=> ADP + Glycerone phosphate (R01011, EC 2.7.1.29). Catalysed by triose/dihydroxyacetone kinase / FAD-AMP lyase (cyclizing): dhaK (SK066_13635).
- Nitrate <=> Nitrite. Nitrate + Hydroquinone <=> Nitrite + Quinone + H2O (R09497, EC 1.7.5.1). Catalysed by nitrate reductase / nitrite oxidoreductase, alpha subunit: SK066_11215; nitrate reductase / nitrite oxidoreductase, beta subunit: narH; nitrate reductase gamma subunit: narI.
- Thiosulfate <=> Tetrathionate. 2 Thiosulfate + Decylubiquinone <=> Tetrathionate + Decylubiquinol (R07177, EC 1.8.5.2). Catalysed by thiosulfate dehydrogenase (quinone) large subunit: SK066_04230, SK066_04435.
- Acetaldehyde <=> Acetate. Acetaldehyde + NAD+ + H2O <=> Acetate + NADH + H+ (R00710, EC 1.2.1.3). Catalysed by aldehyde dehydrogenase (NAD+): SK066_21590.
- Pyruvate <=> Phosphoenolpyruvate. ATP + Pyruvate <=> ADP + Phosphoenolpyruvate (R00200, EC 2.7.1.40). Catalysed by pyruvate kinase: pyk (SK066_01125), pyk (SK066_16110).
- Pyruvate <=> Acetyl-CoA. Pyruvate + CoA + NAD+ <=> Acetyl-CoA + CO2 + NADH + H+ (R00209, EC 1.2.1.104). Catalysed by pyruvate dehydrogenase E1 component subunit alpha: pdhA (SK066_10610); pyruvate dehydrogenase E1 component subunit beta: SK066_10615; dihydrolipoyl dehydrogenase: lpdA (SK066_09000), lpdA (SK066_10625); pyruvate dehydrogenase E2 component (dihydrolipoyllysine-residue acetyltransferase): SK066_10620.
- Pyruvate <=> Acetyl-CoA. Acetyl-CoA + Formate <=> CoA + Pyruvate (R00212, EC 2.3.1.54). Catalysed by formate C-acetyltransferase: pflB (SK066_08780).
- (S)-3-Hydroxybutanoyl-CoA <=> Acetoacetyl-CoA. (S)-3-Hydroxybutanoyl-CoA + NADP+ <=> Acetoacetyl-CoA + NADPH + H+ (R01976, EC 1.1.1.157). Catalysed by 3-hydroxybutyryl-CoA dehydrogenase: SK066_09585.
- L-Glutamate <=> L-Glutamine. 2 L-Glutamate + NADP+ <=> L-Glutamine + 2-Oxoglutarate + NADPH + H+ (R00114, EC 1.4.1.13). Catalysed by glutamate synthase (NADPH) large chain: gltB; glutamate synthase (NADPH) small chain: SK066_10645, SK066_20590.
